A KEGG organism pathway
Organism: Rhizobium leguminosarum bv. trifolii WSM2304 (Prokaryotes > Bacteria > Alphaproteobacteria > Rhizobium)
The steps and any description are KEGG's general ones. This genome's genes are matched to them by orthology.
Only part of this genome's gene assignments is listed here.

## Reactions
* D-Glucose 1-phosphate => dTDP-glucose. dTTP + D-Glucose 1-phosphate <=> Diphosphate + dTDP-glucose (R02328, EC 2.7.7.24). Catalysed by glucose-1-phosphate thymidylyltransferase: Rleg2_0403, Rleg2_1181.
* dTDP-glucose => dTDP-4-oxo-6-deoxy-D-glucose. dTDP-glucose <=> dTDP-4-oxo-6-deoxy-D-glucose + H2O (R06513, EC 4.2.1.46). Catalysed by dTDP-glucose 4,6-dehydratase: Rleg2_1183.

The pathway described above: Acarbose and validamycin biosynthesis - Rhizobium leguminosarum bv. trifolii WSM2304
KEGG pathway rlt00525
Class: Metabolism > Biosynthesis of other secondary metabolites
